# Cardiolipin Biosynthesis CL(14:0/14:1(9Z)/16:1(9Z)/22:0) (PW008585)

Organism: Saccharomyces cerevisiae S288C
Source: YMDB

## Proteins
Probable 1-acyl-sn-glycerol-3-phosphate acyltransferase (SLC1, YDL052C, P33333); Glycerol-3-phosphate O-acyltransferase 1 (GPT1, YBL011W, P32784); Glycerol-3-phosphate O-acyltransferase 2 (GPT2, YKR067W, P36148); Lysophospholipid acyltransferase (ALE1, YOR175C, Q08548); CDP-diacylglycerol--glycerol-3-phosphate 3-phosphatidyltransferase (PGS1, YCL004W, P25578); Phosphatidate cytidylyltransferase (CDS1, YBR029C, P38221); Cardiolipin synthase (CRD1, YDL142C, Q07560); Lipase 5 (TGL5, YOR081C, Q12043); Lipase 4 (TGL4, YKR089C, P36165); Phosphatidylglycerophosphatase GEP4, mitochondrial (GEP4, YHR100C, P38812); Taz1p (N1NWI7); Cld1p (N1P9W4); Mitochondrial distribution and morphology protein 35 (MDM35, YKL053C-A, O60200); Mitochondrial distribution and morphology protein 10 (MDM10, YAL010C, P18409); Maintenance of mitochondrial morphology protein 1 (MMM1, YLL006W, P41800); Mitochondrial distribution and morphology protein 34 (MDM34, YGL219C, P53083); Phosphatidate cytidylyltransferase, mitochondrial (TAM41, YGR046W, P53230); Protein UPS1, mitochondrial (UPS1, YLR193C, Q05776); Lysophosphatidic acid:oleoyl-CoA acyltransferase 1 (LOA1, YPR139C, Q06508); Mitochondrial distribution and morphology protein 12 (MDM12, YOL009C, Q92328)

## Metabolites
Coenzyme A; Glycerol 3-phosphate; Pyrophosphate; LPA(16:0/0:0); Cytidine triphosphate; Palmityl-CoA; Dihydroxyacetone phosphate; Cytidine monophosphate; NADPH; NADP; hexadec-2-enoyl-CoA; palmitoyl-CoA; hydron; water; phosphate; PA(16:0/16:1(9Z)); CL(14:0/14:1(9Z)/16:1(9Z)/22:0); 1-MLCL(0:0/14:0/14:1(9Z)/16:1(9Z)); 2-MLCL(14:0/14:1(9Z)/16:1(9Z)/0:0); CDP-DG(14:0/14:1(9Z)); CDP-DG(16:1(9Z)/22:0); PA(14:0/14:1(9Z)); PGP(16:0/16:0); PG(16:0/16:0); Glycerone phosphate

## Reactions of these enzymes among the pathway's metabolites
1. PA(14:0/14:1(9Z)) + Hydrogen Ion + Cytidine triphosphate => Pyrophosphate + CDP-DG(14:0/14:1(9Z)); enzyme: Phosphatidate cytidylyltransferase (CDS1), Phosphatidate cytidylyltransferase, mitochondrial (TAM41)
2. CDP-DG(14:0/14:1(9Z)) + Glycerol 3-phosphate => PGP(16:0/16:0) + Hydrogen Ion + Cytidine monophosphate; enzyme: CDP-diacylglycerol--glycerol-3-phosphate 3-phosphatidyltransferase (PGS1)
3. PGP(16:0/16:0) + water => phosphate + PG(16:0/16:0); enzyme: Phosphatidylglycerophosphatase GEP4, mitochondrial (GEP4)
4. PG(16:0/16:0) + CDP-DG(16:1(9Z)/22:0) => Cytidine monophosphate + Hydrogen Ion + CL(14:0/14:1(9Z)/16:1(9Z)/22:0); enzyme: Cardiolipin synthase (CRD1)
5. CL(14:0/14:1(9Z)/16:1(9Z)/22:0) => 1-MLCL(0:0/14:0/14:1(9Z)/16:1(9Z)); enzyme: Cld1p (N1P9W4)
6. 2-MLCL(14:0/14:1(9Z)/16:1(9Z)/0:0) => CL(14:0/14:1(9Z)/16:1(9Z)/22:0); enzyme: Taz1p (N1NWI7)